Generated by homology with MetaCyc database (JunGeng/Microbiota-D3): UDP-N-acetyl-D-galactosamine biosynthesis II
Organism: Haemophilus haemolyticus
4 reactions and 4 genes.

- alpha-D-glucosamine 6-phosphate + H2O ⇌ ammonium + beta-D-fructofuranose 6-phosphate in the system. glucosamine 6-phosphate isomerase;glucosamine-6-phosphate deaminase (EC 3.5.99.6), encoded by WP_005646228.1.
- D-glucose-6-phosphate ⇌ beta-D-fructofuranose 6-phosphate in the system. phosphohexose isomerase;phosphoglucose isomerase;glucose-6-phosphate isomerase;Glucose-6-phosphate isomerase;glucose 6-phosphate isomerase (EC 5.3.1.9), encoded by WP_005644758.1.
- N-acetyl-alpha-D-glucosamine 1-phosphate + H+ + UTP → diphosphate + UDP-N-acetyl-alpha-D-glucosamine in the system. UDP-N-acetylglucosamine pyrophosphorylase;N-acetylglucosamine-1-phosphate uridylyltransferase;N-acetylglucosamine-1-phosphate uridyltransferase;UDP-N-acetylglucosamine diphosphorylase (EC 2.7.7.23), encoded by WP_005644122.1.
- UDP-N-acetyl-alpha-D-glucosamine ⇌ UDP-N-acetyl-alpha-D-galactosamine in the system. UDP-N-acetylglucosamine C4-epimerase;UDP-N-acetylgalactosamine 4-epimerase;UDP-N-acetylglucosamine 4-epimerase;UDP-N-acetylglucosamine 4'-epimerase;UDP-N-acetyl-glucosamine 4-epimerase (EC 5.1.3.7), encoded by WP_005645769.1.

Genes: WP_005646228.1, WP_005645769.1, WP_005644758.1, WP_005644122.1